One subsystem of Lactobacillus lindneri DSM 20690 = JCM 11027 strain DSM 20690 (Tjmoutinho/Lactobacillus), a genome-scale metabolic model of Fructilactobacillus lindneri DSM 20690 = JCM 11027: 3 reactions and 4 genes.
The model file names no subsystems; reactions are grouped by the subsystem or pathway that their identifiers have in BiGG, VMH, KEGG or MetaCyc, so a group may be only a fragment of its pathway.

1. alpha,alpha-Trehalose:orthophosphate beta-D-glucosyltransferase, EC 2.4.1.64
   Phosphate + TRHL ⇌ D-Glucose + beta-D-Glucose 1-phosphate  (cytosol)
   Genes: 1122148_._7_._peg_._1441

2. Maltose:phosphate 1-beta-D-glucosyltransferase, EC 2.4.1.8
   Phosphate + Maltose ⇌ D-Glucose + beta-D-Glucose 1-phosphate  (cytosol)
   Genes: 1122148_._7_._peg_._1441

3. beta-D-Glucose 1-phosphate 1,6-phosphomutase, EC 5.4.2.6
   beta-D-Glucose 1-phosphate ⇌ beta-D-Glucose 6-phosphate  (cytosol)
   Genes: (1122148_._7_._peg_._1415 or 1122148_._7_._peg_._1416 or 1122148_._7_._peg_._1443) or (1122148_._7_._peg_._1415 or 1122148_._7_._peg_._1416 or 1122148_._7_._peg_._1443)

Genes: 1122148_._7_._peg_._1441, 1122148_._7_._peg_._1415, 1122148_._7_._peg_._1416, 1122148_._7_._peg_._1443

Subsystem: Starch and sucrose metabolism